One subsystem of AGORA2 Streptococcus pneumoniae GA17484, a genome-scale metabolic model of Streptococcus pneumoniae GA17484, version 2.01: 22 reactions and 12 genes.

1. dihydroxy-acid dehydratase (2,3-dihydroxy-3-methylbutanoate), EC 4.2.1.9
   (R)-2,3-Dihydroxy-3-methylbutanoate => 3-methyl-2-oxobutanoate + H2O  (cytosol)
   Genes: 760788.3.1983.peg
   MetaNetX MNXR68691

2. 3-methyl-2-oxobutanoate synthase, EC 2.3.3.13, 4.1.3.12
   3-Carboxy-3-hydroxy-4-methylpentanoate + CoA + H+ <=> 3-methyl-2-oxobutanoate + Acetyl-CoA + H2O  (cytosol)
   Genes: 760788.3.1582.peg or 760788.3.1583.peg
   MetaNetX MNXR3135

3. Valine Transaminase, EC 2.6.1.42, 2.6.1.6
   2-Oxoglutarate + L-valine <=> 3-methyl-2-oxobutanoate + L-glutamate  (cytosol)
   Genes: 760788.3.1222_18.peg
   KEGG R01214; MetaNetX MNXR96230

4. Isoleucine Transaminase, EC 2.6.1.42
   2-Oxoglutarate + L-isoleucine <=> 3-methyl-2-oxopentanoate + L-glutamate  (cytosol)
   Genes: 760788.3.1222_18.peg
   Rhea 24804; KEGG R02199; MetaNetX MNXR96228

5. 2-oxoisovalerate dehydrogenase (acylating; 3-methyl-2-oxopentanoate), EC 1.2.1.25
   3-methyl-2-oxopentanoate + CoA + NAD+ => 2-methylbutanoyl-CoA(4-) + CO2 + NADH  (cytosol)
   MetaNetX MNXR79602

6. Leucine Transaminase, EC 2.6.1.42, 2.6.1.6, 2.6.1.67
   2-Oxoglutarate + L-leucine <=> 4-methyl-2-oxopentanoate + L-glutamate  (cytosol)
   Genes: 760788.3.1222_18.peg
   Rhea 18324; KEGG R01090; MetaNetX MNXR96229

7. 2-oxoisovalerate dehydrogenase (acylating; 4-methyl-2-oxopentaoate), EC 1.2.1.25
   4-methyl-2-oxopentanoate + CoA + NAD+ <=> CO2 + Isovaleryl-CoA + NADH  (cytosol)
   MetaNetX MNXR3955

8. (2R,3S)-3-methylmalate:NAD+ oxidoreductase
   D-erythro-3-Methylmalate + NAD+ => 2-Oxobutanoate + CO2 + NADH  (cytosol)
   Genes: 760788.3.1581.peg

9. (S)-2-Aceto-2-hydroxybutanoate pyruvate-lyase (carboxylating), EC 2.2.1.6
   2-Oxobutanoate + Hydroxy ethyl Thiamin diphosphate <=> (S)-2-Aceto-2-hydroxybutanoate + Thiamine diphosphate  (cytosol)
   Genes: 760788.3.394_6.peg or 760788.3.395_7.peg
   MetaNetX MNXR79679

10. (S)-2-Aceto-2-hydroxybutanoate isomerase, EC 1.1.1.86, 5.4.99.3
   (S)-2-Aceto-2-hydroxybutanoate <=> (R)-3-Hydroxy-3-methyl-2-oxopentanoate  (cytosol)
   Genes: CN38_RS05060
   MetaNetX MNXR76597

11. (R)-2,3-Dihydroxy-3-methylpentanoate:NADP+ oxidoreductase, EC 1.1.1.86
   (R)-2,3-Dihydroxy-3-methylpentanoate + NADP+ <=> (R)-3-Hydroxy-3-methyl-2-oxopentanoate + H+ + NADPH  (cytosol)
   Genes: CN38_RS05060
   MetaNetX MNXR83171

12. ketol-acid reductoisomerase (2-Acetolactate), EC 1.1.1.86
   (S)-2-Aceto-2-hydroxybutanoate + H+ + NADPH <=> (R)-2,3-Dihydroxy-3-methylpentanoate + NADP+  (cytosol)
   Genes: 760788.3.396.peg

13. Dihydroxy-acid dehydratase (2,3-dihydroxy-3-methylpentanoate), EC 4.2.1.9
   (R)-2,3-Dihydroxy-3-methylpentanoate => 3-methyl-2-oxopentanoate + H2O  (cytosol)
   Genes: 760788.3.1983.peg
   MetaNetX MNXR79704

14. pyruvatethiamin diphosphate acetaldehydetransferase, EC 2.2.1.6
   H+ + Pyruvate + Thiamine diphosphate => CO2 + Hydroxy ethyl Thiamin diphosphate  (cytosol)
   Genes: CN38_RS05050 and CN38_RS05055
   MetaNetX MNXR73600

15. 2-Acetolactate pyruvate-lyase (carboxylating), EC 2.2.1.6
   (S)-2-Acetolactate + Thiamine diphosphate <=> Hydroxy ethyl Thiamin diphosphate + Pyruvate  (cytosol)
   Genes: 760788.3.394_6.peg or 760788.3.395_7.peg
   MetaNetX MNXR70454

16. 3-isopropylmalate dehydrogenase (EC 1.1.1.85)
   3-Carboxy-2-hydroxy-4-methylpentanoate + NAD+ <=> 3-Carboxy-4-methyl-2-oxopentanoate + H+ + NADH  (cytosol)
   Genes: 760788.3.1581.peg
   MetaNetX MNXR3132

17. 2-Oxo-4-methyl-3-carboxypentanoate decarboxylation, EC 1.1.1.85
   3-Carboxy-4-methyl-2-oxopentanoate + H+ => 4-methyl-2-oxopentanoate + CO2  (cytosol)
   MetaNetX MNXR3962

18. 3-isopropylmalate dehydratase, EC 4.2.1.33
   3-Carboxy-2-hydroxy-4-methylpentanoate <=> 2-Isopropylmaleate + H2O  (cytosol)
   Genes: 760788.3.1579_16.peg
   MetaNetX MNXR3134

19. 2-isopropylmalate hydratase, EC 4.2.1.33
   2-Isopropylmaleate + H2O <=> 3-Carboxy-3-hydroxy-4-methylpentanoate  (cytosol)
   Genes: 760788.3.1579_16.peg
   MetaNetX MNXR3133

20. ketol-acid reductoisomerase (2,3-dihydroxy-3-methylbutanoate), EC 1.1.1.86
   (R)-2,3-Dihydroxy-3-methylbutanoate + NADP+ <=> (S)-2-Acetolactate + H+ + NADPH  (cytosol)
   Genes: 760788.3.396.peg
   MetaNetX MNXR69294

21. (S)-2-Acetolactate isomerase, EC 5.4.99.3, 1.1.1.86
   (S)-2-Acetolactate <=> 2-Oxo-3-hydroxyisovalerate  (cytosol)
   Genes: 760788.3.396.peg
   MetaNetX MNXR74397

22. ketol-acid reductoisomerase (2,3-dihydroxy-3-methylbutanoate), EC 1.1.1.86
   (R)-2,3-Dihydroxy-3-methylbutanoate + NADP+ <=> 2-Oxo-3-hydroxyisovalerate + H+ + NADPH  (cytosol)
   Genes: 760788.3.396.peg
   MetaNetX MNXR74267

Subsystem: Valine, leucine, and isoleucine metabolism